One subsystem of AGORA2 Streptococcus agalactiae FSL S3 137, a genome-scale metabolic model of Streptococcus agalactiae FSL S3 137, version 2.01: 5 reactions and 4 genes.

1. Lysine biosynthesis AAA pathway 2/AcetylCoA to Lysine
   N2-Acetyl-L-aminoadipyl-delta-phosphate + Nicotinamide adenine dinucleotide phosphate - reduced -> N2-Acetyl-L-aminoadipate semialdehyde + Nicotinamide adenine dinucleotide phosphate + hydrogenphosphate  (cytosol)
   Genes: SAG0043_RS119970 or WP_000542450.1

2. N2-(D-1-carboxylethyl)-L-lysine:NADP+ oxidoreductase (L-lysine-forming)
   Water + Lysopine + Nicotinamide adenine dinucleotide phosphate <-> proton + L-lysine + Nicotinamide adenine dinucleotide phosphate - reduced + Pyruvate  (cytosol)
   Genes: WP_001865901.1 or SAG0043_RS117620

3. dihydrodipicolinate synthase, EC 4.3.3.7
   L-Aspartate 4-semialdehyde + Pyruvate -> 2,3-Dihydrodipicolinate + 2 Water + proton  (cytosol)

4. dihydrodipicolinate reductase (NADPH), EC 1.3.1.26
   2,3-Dihydrodipicolinate + proton + Nicotinamide adenine dinucleotide phosphate - reduced -> Nicotinamide adenine dinucleotide phosphate + 2,3,4,5-Tetrahydrodipicolinate  (cytosol)

5. 2,3,4,5-Tetrahydrodipicolinate conversion to L-2-Amino-6-oxopimelate (spontaneous)
   Water + proton + 2,3,4,5-Tetrahydrodipicolinate -> L-2-Amino-6-oxopimelate  (cytosol)

Subsystem: Lysine metabolism